Starch and sucrose metabolism in an organism or community that the file does not name
Subsystem of SRR9275262.asm1 (Gibbons-Lab/2021_microbiome_course_data), a genome-scale metabolic model of an organism or community that the file does not name. It holds 6 reactions and 7 genes.
The model file names no subsystems; reactions are grouped by the subsystem or pathway that their identifiers have in BiGG, VMH, KEGG or MetaCyc, so a group may be only a fragment of its pathway.

- Cellobiose + H2O <-> 2 D-Glucose in the cytosol. Beta-glucosidase (EC 3.2.1.21, 3.2.1.74), encoded by k141_99_17.
- ATP + Cellobiose + H2O -> ADP + D-Glucose 6-phosphate + D-Glucose + H+ in the cytosol. Beta-glucoside kinase, encoded by k141_99_78.
- H2O + Maltose -> 2 D-Glucose in the cytosol. Alpha glucosidase (EC 3.2.1.20), encoded by k141_99_97 or k141_9_15 or k141_9_23.
- Beta D Glucose 1 phosphate -> D-Glucose 6-phosphate in the cytosol. PGMT_2, encoded by k141_25_12.
- Glycogen 4 units linear glucan -> Branching glycogen 4 units in the cytosol. 1 4 alpha glucan branching enzyme  glyg4n   bglyg4n, encoded by k141_30_91.
- Branching glycogen 4 units -> Glycogen 4 units linear glucan in the cytosol. Glycogen debranching enzyme  bglyg4n   glyg4n, no gene assigned.

Genes: k141_99_17, k141_99_78, k141_30_91, k141_99_97, k141_9_15, k141_9_23, k141_25_12